One subsystem of AGORA2 Enterococcus faecalis SF21521, a genome-scale metabolic model of Enterococcus faecalis SF21521, version 2.01: 7 reactions and 11 genes.

- L-arabinitol + NADP+ <=> L-arabinose + H+ + NADPH in the cytosol. L-arabinitol:NADP oxidoreductase (EC 1.1.1.21), encoded by UMU_RS05535 or UMU_RS08435.
- D-Mannonate => 2-Dehydro-3-deoxy-D-gluconate + H2O in the cytosol. D-mannonate hydrolyase (EC 4.2.1.8), encoded by UMU_RS16930.
- 2-Dehydro-3-deoxy-D-gluconate + ATP => 2-Dehydro-3-deoxy-D-gluconate 6-phosphate + ADP + H+ in the cytosol. 2-dehydro-3-deoxygluconokinase (EC 2.7.1.178, 2.7.1.45), encoded by UMU_RS04635 or UMU_RS13115.
- L-Ribulose 5-phosphate <=> L-Xylulose 5-phosphate in the cytosol. L-ribulose-5-phosphate 3-epimerase (EC 5.1.3.22, 5.-.-.-), encoded by 1158668.3.1186_38.peg or 1158668.3.1187_38.peg or 1158668.3.2562_38.peg.
- L-Ribulose 5-phosphate <=> D-xylulose 5-phosphate(2-) in the cytosol. L-ribulose-phosphate 4-epimerase (EC 5.1.3.4), encoded by UMU_RS08405.
- ATP + L-xylulose <=> ADP + H+ + L-Xylulose 1-phosphate in the cytosol. Rhamnulokinase (EC 2.7.1.5), encoded by UMU_RS04675.
- aldehydo-D-xylose <=> D-xylulose in the cytosol. xylose isomerase (EC 5.3.1.5), encoded by UMU_RS05385.

Genes: UMU_RS05535, UMU_RS08435, UMU_RS04635, UMU_RS13115, UMU_RS16930, 1158668.3.1186_38.peg, 1158668.3.1187_38.peg, 1158668.3.2562_38.peg, UMU_RS08405, UMU_RS04675, UMU_RS05385

Subsystem: Pentose and glucuronate interconversions